Transport [vm, ce] in Saccharomyces cerevisiae S288C
Subsystem of Model Exported from COBRA Toolbox (hongzhonglu/yeast_GEM_multi_omics_analysis), a genome-scale metabolic model of Saccharomyces cerevisiae S288C. It holds 8 reactions.

- 1-phosphatidyl-1D-myo-inositol 3,5-bisphosphate (1-16:0, 2-16:1) (s_3416) ⇌ 1-phosphatidyl-1D-myo-inositol 3,5-bisphosphate (1-16:0, 2-16:1) (s_3592) in the cytoplasm. 1-phosphatidyl-1D-myo-inositol 3,5-bisphosphate (1-16:0, 2-16:1) transport, vacuolar membrane-cell envelope, no gene assigned.
- 1-phosphatidyl-1D-myo-inositol 3,5-bisphosphate (1-16:1, 2-16:1) (s_3417) ⇌ 1-phosphatidyl-1D-myo-inositol 3,5-bisphosphate (1-16:1, 2-16:1) (s_3593) in the cytoplasm. 1-phosphatidyl-1D-myo-inositol 3,5-bisphosphate (1-16:1, 2-16:1) transport, vacuolar membrane-cell envelope, no gene assigned.
- 1-phosphatidyl-1D-myo-inositol 3,5-bisphosphate (1-18:0, 2-16:1) (s_3418) ⇌ 1-phosphatidyl-1D-myo-inositol 3,5-bisphosphate (1-18:0, 2-16:1) (s_3594) in the cytoplasm. 1-phosphatidyl-1D-myo-inositol 3,5-bisphosphate (1-18:0, 2-16:1) transport, vacuolar membrane-cell envelope, no gene assigned.
- 1-phosphatidyl-1D-myo-inositol 3,5-bisphosphate (1-18:1, 2-16:1) (s_3419) ⇌ 1-phosphatidyl-1D-myo-inositol 3,5-bisphosphate (1-18:1, 2-16:1) (s_3595) in the cytoplasm. 1-phosphatidyl-1D-myo-inositol 3,5-bisphosphate (1-18:1, 2-16:1) transport, vacuolar membrane-cell envelope, no gene assigned.
- 1-phosphatidyl-1D-myo-inositol 3,5-bisphosphate (1-16:0, 2-18:1) (s_3420) ⇌ 1-phosphatidyl-1D-myo-inositol 3,5-bisphosphate (1-16:0, 2-18:1) (s_3596) in the cytoplasm. 1-phosphatidyl-1D-myo-inositol 3,5-bisphosphate (1-16:0, 2-18:1) transport, vacuolar membrane-cell envelope, no gene assigned.
- 1-phosphatidyl-1D-myo-inositol 3,5-bisphosphate (1-16:1, 2-18:1) (s_3421) ⇌ 1-phosphatidyl-1D-myo-inositol 3,5-bisphosphate (1-16:1, 2-18:1) (s_3597) in the cytoplasm. 1-phosphatidyl-1D-myo-inositol 3,5-bisphosphate (1-16:1, 2-18:1) transport, vacuolar membrane-cell envelope, no gene assigned.
- 1-phosphatidyl-1D-myo-inositol 3,5-bisphosphate (1-18:0, 2-18:1) (s_3422) ⇌ 1-phosphatidyl-1D-myo-inositol 3,5-bisphosphate (1-18:0, 2-18:1) (s_3598) in the cytoplasm. 1-phosphatidyl-1D-myo-inositol 3,5-bisphosphate (1-18:0, 2-18:1) transport, vacuolar membrane-cell envelope, no gene assigned.
- 1-phosphatidyl-1D-myo-inositol 3,5-bisphosphate (1-18:1, 2-18:1) (s_3423) ⇌ 1-phosphatidyl-1D-myo-inositol 3,5-bisphosphate (1-18:1, 2-18:1) (s_3599) in the cytoplasm. 1-phosphatidyl-1D-myo-inositol 3,5-bisphosphate (1-18:1, 2-18:1) transport, vacuolar membrane-cell envelope, no gene assigned.